AGORA2 Turicibacter sanguinis PC909: Reactions with no subsystem
Organism: Turicibacter sanguinis PC909
8 reactions and 10 genes.

- ADP [cytosol] + 4 H+ [extracellular space] + phosphate [cytosol] => ATP [cytosol] + H2O [cytosol] + 3 H+ [cytosol]. ATP synthase (four protons for one ATP) (EC 3.6.3.14), encoded by CUW_RS07275 and CUW_RS07265 and CUW_RS07280 and CUW_RS07270 and unknown genes and CUW_RS07260 and unknown gene. MetaNetX MNXR81785.
- 2 H+ [cytosol] + 0.5 O2 [cytosol] + Ubiquinol-8 [cytosol] => H2O [cytosol] + 2 H+ [extracellular space] + Ubiquinone-8 [cytosol]. cytochrome oxidase bd (ubiquinol-8: 2 protons) (EC 1.10.3.14), encoded by unknown gene and CUW_RS01765 and unknown genes. MetaNetX MNXR55178.
- H+ + Menaquinone 8 + NADH => Menaquinol 8 + NAD+ in the cytosol. NADH dehydrogenase (menaquinone-8 & 0 protons) (EC 1.6.5.3), encoded by CUW_RS09380 or CUW_RS10050. MetaNetX MNXR83428.
- H+ + NADH + Ubiquinone-8 => NAD+ + Ubiquinol-8 in the cytosol. NADH dehydrogenase (ubiquinone-8 ) (EC 1.6.5.3), encoded by CUW_RS10050 or CUW_RS09380. MetaNetX MNXR83430.
- 2-Demethylmenaquinone 8 + H+ + NADH => 2-Demethylmenaquinol 8 + NAD+ in the cytosol. NADH dehydrogenase (demethylmenaquinone-8 & 0 protons) (EC 1.6.5.3), encoded by CUW_RS10050 or CUW_RS09380. MetaNetX MNXR26765.
- 5 H+ + 3 NADH + Nitrite => 2 H2O + 3 NAD+ + Ammonium in the cytosol. nitrite Reductase (NADH) (EC 1.7.1.15), encoded by CUW_RS01820 or CUW_RS01825. MetaNetX MNXR83471.
- 5 H+ + 3 NADPH + Nitrite => 2 H2O + 3 NADP+ + Ammonium in the cytosol. Nitrite reductase (NADP) (EC 1.7.1.4), encoded by CUW_RS01820 or CUW_RS01825. MetaNetX MNXR83472.
- 0.0079397 10-Formyltetrahydrofolate + 0.0079397 2-Demethylmenaquinone 8 + 0.0079397 5-Methyltetrahydrofolate + 0.0079397 acyl carrier protein + 0.0018061 Peptidoglycan polymer (n subunits) + 0.0079397 Adenosylcobalamin + 0.0018061 Anteisoheptadecanoyllipoteichoic acid (n=24), linked, unsubstituted + 0.0018061 Anteisoheptadecanoyllipoteichoic acid (n=24), linked, N-acetyl-D-glucosamine + 0.0018061 Anteisoheptadecanoyllipoteichoic acid (n=24), linked, D-alanine substituted + 0.0018061 Anteisoheptadecanoyllipoteichoic acid (n=24), linked, glucose substituted + 0.26756 L-alanine + 0.0079397 S-Adenosyl-L-methionine + 0.1934 L-arginine + 0.14833 L-asparagine + 0.14833 L-aspartate + 41.2914 ATP + 0.0079397 calcium(2+) + 0.0079397 Chloride + 0.0085871 cardiolipin (tetraoctadecanoyl, n-C18:0) + 0.0085871 cardiolipin (14-methyl-hexadecanoyl, anteiso-C17) + 0.0085871 cardiolipin (15-methyl-hexadecanoyl, iso-C17) + 0.0079397 CoA + 0.0079397 Co2+ + 0.026124 CTP + 0.0079397 Cu2+ + 0.056954 L-cysteine + 0.017712 dATP + 0.0091653 dCTP + 0.0091653 dGTP + DNA replication + 0.017712 dTTP + 0.0079397 FAD + 0.0079397 Fe2+ + 0.0079397 Fe3+ + 0.261 L-glutamine + 0.261 L-glutamate + 0.40933 Glycine + 0.0018061 glycerol teichoic acid (n=45), linked, unsubstituted + 0.0018061 glycerol teichoic acid (n=45), linked, D-ala substituted + 0.0018061 glycerol teichoic acid (n=45), linked, glucose substituted + 0.0079397 Reduced glutathione + 0.042403 GTP + 41.257 H+ + 0.081948 L-histidine + 0.0018061 Isoheptadecanoyllipoteichoic acid (n=24), linked, unsubstituted + 0.0018061 Isoheptadecanoyllipoteichoic acid (n=24), linked, N-acetyl-D-glucosamine + 0.0018061 Isoheptadecanoyllipoteichoic acid (n=24), linked, D-alanine substituted + 0.0018061 Isoheptadecanoyllipoteichoic acid (n=24), linked, glucose substituted + 0.27043 L-isoleucine + 0.0079397 potassium + 0.34746 L-leucine + 0.3237 L-lysine + 0.1135 L-methionine + 0.0079397 magnesium + 0.0079397 Mn2+ + 0.0079397 Menaquinone 8 + 0.0079397 NAD+ + 0.0079397 NADP+ + 0.0085871 phosphatidylethanolamine (dioctadecanoyl, n-C18:0) + 0.0085871 Phosphatidylethanolamine (14-methyl-hexadecanoyl, anteiso-C17) + 0.0085871 Phosphatidylethanolamine (15-methyl-hexadecanoyl, iso-C17) + 0.0085871 Phosphatidylglycerol (dioctadecanoyl, n-C18:0) + 0.0085871 Phosphatidylglycerol (14-methyl-hexadecanoyl, anteiso-C17) + 0.0085871 Phosphatidylglycerol (15-methyl-hexadecanoyl, iso-C17) + 0.17619 L-phenylalanine + 0.0079397 Protoheme + 0.16103 L-proline + Protein biosynthesis + 0.0079397 Putrescine + 0.0079397 Pyridoxal 5-phosphate + 0.0079397 Ubiquinone-8 + 0.0079397 Riboflavin + RNA transcription + 0.21675 L-serine + 0.0079397 Siroheme + 0.0079397 sulfate + 0.0079397 Spermidine + 0.0018061 Stearoyllipoteichoic acid (n=24), linked, unsubstituted + 0.0018061 Stearoyllipoteichoic acid (n=24), linked, N-acetyl-D-glucosamine + 0.0018061 Stearoyllipoteichoic acid (n=24), linked, D-alanine substituted + 0.0018061 Stearoyllipoteichoic acid (n=24), linked, glucose substituted + 0.0018061 minor teichoic acid (acetylgalactosamine glucose phosphate, n=30) + 0.0079397 5,6,7,8-Tetrahydrofolate + 0.0079397 Thiamine diphosphate + 0.18684 L-threonine + 0.054496 L-tryptophan + 0.11104 L-tyrosine + 0.0018061 Undecaprenyl diphosphate + 0.028225 UTP + 0.30772 L-valine + 0.0079397 Zinc => 0.0072242 Peptidoglycan polymer (n-1 subunits) + 41.257 ADP + 0.0079397 apoprotein + Produced biomass + 0.0079397 Cobinamide + 0.0079397 5,6-Dimethylbenzimidazole + 45.354 H2O + 41.2491 phosphate + 0.1849 Diphosphate in the cytosol. bio1, no gene assigned.